One subsystem of AGORA2 Escherichia coli 2866750, a genome-scale metabolic model of Escherichia coli 2866750, version 2.01: 1160 reactions (part 4 of 6).

reaction | equation | compartment | EC | gene rule | PMID
Glycyl-L-asparagine transport via ABC system, periplasmatic | ATP [cytosol] + Glycyl-L-asparagine [periplasm] + Water [cytosol] -> ADP [cytosol] + Glycyl-L-asparagine [cytosol] + proton [cytosol] + hydrogenphosphate [cytosol] | several | - | - | -
Glycyl-L-aspartate diffusion extracellular to periplasm | Glycyl-L-aspartate [extracellular space] <-> Glycyl-L-aspartate [periplasm] | several | - | - | -
Glycyl-L-aspartate transport via ABC system, periplasmatic | ATP [cytosol] + Glycyl-L-aspartate [periplasm] + Water [cytosol] -> ADP [cytosol] + Glycyl-L-aspartate [cytosol] + proton [cytosol] + hydrogenphosphate [cytosol] | several | - | - | -
glycine betaine diffusion extracellular to periplasm | glycine betaine [extracellular space] <-> glycine betaine [periplasm] | several | - | - | -
Glycine betaine transport via ABC system, periplasmatic | ATP [cytosol] + glycine betaine [periplasm] + Water [cytosol] -> ADP [cytosol] + glycine betaine [cytosol] + proton [cytosol] + hydrogenphosphate [cytosol] | several | - | - | -
Glycine betaine transport via proton symport, reversible, periplasmatic | glycine betaine [periplasm] + proton [periplasm] <-> glycine betaine [cytosol] + proton [cytosol] | several | - | - | -
Glycerol 3-phosphate diffusion extracellular to periplasm | Glycerol 3-phosphate [extracellular space] <-> Glycerol 3-phosphate [periplasm] | several | - | - | -
sn-Glycerol 3-phosphate transport via ABC system, periplasmatic | ATP [cytosol] + Glycerol 3-phosphate [periplasm] + Water [cytosol] -> ADP [cytosol] + Glycerol 3-phosphate [cytosol] + proton [cytosol] + hydrogenphosphate [cytosol] | several | 3.6.3.20 | - | -
glycerol-3-phosphate transport in via proton symport irreversible, periplasmatic | Glycerol 3-phosphate [periplasm] + proton [periplasm] -> Glycerol 3-phosphate [cytosol] + proton [cytosol] | several | - | - | -
glycolate diffusion extracellular to periplasm | glycolate [extracellular space] <-> glycolate [periplasm] | several | - | - | -
glycolate transport via proton symport, reversible, periplasmatic | glycolate [periplasm] + proton [periplasm] <-> glycolate [cytosol] + proton [cytosol] | several | - | - | -
Gly-Cys diffusion extracellular to periplasm | Gly-Cys [extracellular space] <-> Gly-Cys [periplasm] | several | - | - | -
Gly-Cys ABC transporter, periplasmatic | ATP [cytosol] + Gly-Cys [periplasm] + Water [cytosol] -> ADP [cytosol] + Gly-Cys [cytosol] + proton [cytosol] + hydrogenphosphate [cytosol] | several | - | - | -
Glycerol diffusion extracellular to periplasm | Glycerol [extracellular space] <-> Glycerol [periplasm] | several | - | - | -
Glycerol Transport via Channel, periplasmatic | Glycerol [cytosol] <-> Glycerol [periplasm] | several | - | - | -
Glycyl-L-glutamine diffusion extracellular to periplasm | Glycyl-L-glutamine [extracellular space] <-> Glycyl-L-glutamine [periplasm] | several | - | - | -
Glycyl-L-glutamine transport via ABC system, periplasmatic | ATP [cytosol] + Glycyl-L-glutamine [periplasm] + Water [cytosol] -> ADP [cytosol] + Glycyl-L-glutamine [cytosol] + proton [cytosol] + hydrogenphosphate [cytosol] | several | - | - | -
Glycyl-L-glutamate diffusion extracellular to periplasm | Glycyl-L-glutamate [extracellular space] <-> Glycyl-L-glutamate [periplasm] | several | - | - | -
Glycyl-L-glutamate transport via ABC system, periplasmatic | ATP [cytosol] + Glycyl-L-glutamate [periplasm] + Water [cytosol] -> ADP [cytosol] + Glycyl-L-glutamate [cytosol] + proton [cytosol] + hydrogenphosphate [cytosol] | several | - | - | -
Glycylleucine diffusion extracellular to periplasm | Glycylleucine [extracellular space] <-> Glycylleucine [periplasm] | several | - | - | -
Transport of Glycylleucine by the Apical Pept1 Amino Acid Transporters, periplasmatic | Glycylleucine [periplasm] + proton [periplasm] -> Glycylleucine [cytosol] + proton [cytosol] | several | - | - | -
Glycyl-L-methionine diffusion extracellular to periplasm | Glycyl-L-methionine [extracellular space] <-> Glycyl-L-methionine [periplasm] | several | - | - | -
Glycyl-L-methionine transport via ABC system, periplasmatic | ATP [cytosol] + Glycyl-L-methionine [periplasm] + Water [cytosol] -> ADP [cytosol] + Glycyl-L-methionine [cytosol] + proton [cytosol] + hydrogenphosphate [cytosol] | several | - | - | -
Glycylphenylalanine diffusion extracellular to periplasm | Glycylphenylalanine [extracellular space] <-> Glycylphenylalanine [periplasm] | several | - | - | -
Glycyl-L-phenylalanine transport via ABC system, periplasmatic | ATP [cytosol] + Glycylphenylalanine [periplasm] + Water [cytosol] -> ADP [cytosol] + Glycylphenylalanine [cytosol] + proton [cytosol] + hydrogenphosphate [cytosol] | several | - | - | -
Glycylproline diffusion extracellular to periplasm | Glycylproline [extracellular space] <-> Glycylproline [periplasm] | several | - | - | -
Glycyl-L-proline transport via ABC system, periplasmatic | ATP [cytosol] + Glycylproline [periplasm] + Water [cytosol] -> ADP [cytosol] + Glycylproline [cytosol] + proton [cytosol] + hydrogenphosphate [cytosol] | several | - | - | -
Glycyl-L-tyrosine diffusion extracellular to periplasm | Glycyl-L-tyrosine [extracellular space] <-> Glycyl-L-tyrosine [periplasm] | several | - | - | -
Glycyl-L-tyrosine transport via ABC system, periplasmatic | ATP [cytosol] + Glycyl-L-tyrosine [periplasm] + Water [cytosol] -> ADP [cytosol] + Glycyl-L-tyrosine [cytosol] + proton [cytosol] + hydrogenphosphate [cytosol] | several | - | - | -
Glycine diffusion extracellular to periplasm | Glycine [extracellular space] <-> Glycine [periplasm] | several | - | - | -
Glycine Reversible Transport via Proton Symport, periplasmatic | Glycine [periplasm] + proton [periplasm] <-> Glycine [cytosol] + proton [cytosol] | several | - | - | -
Gemfibrozil 1-O-Beta-Glucuronide diffusion extracellular to periplasm | Gemfibrozil 1-O-Beta-Glucuronide [extracellular space] <-> Gemfibrozil 1-O-Beta-Glucuronide [periplasm] | several | - | - | -
Glucuronate transport in via proton symport Gemfibrozil 1-O-Beta-Glucuronide, periplasmatic | Gemfibrozil 1-O-Beta-Glucuronide [periplasm] + proton [periplasm] -> Gemfibrozil 1-O-Beta-Glucuronide [cytosol] + proton [cytosol] | several | - | - | -
M3 Glucuronide diffusion extracellular to periplasm | M3 Glucuronide [extracellular space] <-> M3 Glucuronide [periplasm] | several | - | - | -
Glucuronate transport in via proton symport M3 Glucuronide, periplasmatic | M3 Glucuronide [periplasm] + proton [periplasm] -> M3 Glucuronide [cytosol] + proton [cytosol] | several | - | - | -
beta-glucuronidase reaction product export Gemfibrozil M3 (Benzoic Acid Metabolite), periplasmatic | Gemfibrozil M3 (Benzoic Acid Metabolite) [cytosol] -> Gemfibrozil M3 (Benzoic Acid Metabolite) [periplasm] | several | - | - | -
Gemfibrozil M3 (Benzoic Acid Metabolite) diffusion extracellular to periplasm | Gemfibrozil M3 (Benzoic Acid Metabolite) [extracellular space] <-> Gemfibrozil M3 (Benzoic Acid Metabolite) [periplasm] | several | - | - | -
M2 Glucuronide diffusion extracellular to periplasm | M2 Glucuronide [extracellular space] <-> M2 Glucuronide [periplasm] | several | - | - | -
Glucuronate transport in via proton symport M2 Glucuronide, periplasmatic | M2 Glucuronide [periplasm] + proton [periplasm] -> M2 Glucuronide [cytosol] + proton [cytosol] | several | - | - | -
beta-glucuronidase reaction product export Gemfibrozil M2 (Benzyl Alcohol Metabolite), periplasmatic | Gemfibrozil M2 (Benzyl Alcohol Metabolite) [cytosol] -> Gemfibrozil M2 (Benzyl Alcohol Metabolite) [periplasm] | several | - | - | -
Gemfibrozil M2 (Benzyl Alcohol Metabolite) diffusion extracellular to periplasm | Gemfibrozil M2 (Benzyl Alcohol Metabolite) [extracellular space] <-> Gemfibrozil M2 (Benzyl Alcohol Metabolite) [periplasm] | several | - | - | -
M1 Glucuronide diffusion extracellular to periplasm | M1 Glucuronide [extracellular space] <-> M1 Glucuronide [periplasm] | several | - | - | -
Glucuronate transport in via proton symport M1 Glucuronide, periplasmatic | M1 Glucuronide [periplasm] + proton [periplasm] -> M1 Glucuronide [cytosol] + proton [cytosol] | several | - | - | -
beta-glucuronidase reaction product export Gemfibrozil M1 (4-Ring Hydroxylated Metabolite), periplasmatic | Gemfibrozil M1 (4-Ring Hydroxylated Metabolite) [cytosol] -> Gemfibrozil M1 (4-Ring Hydroxylated Metabolite) [periplasm] | several | - | - | -
Gemfibrozil M1 (4-Ring Hydroxylated Metabolite) diffusion extracellular to periplasm | Gemfibrozil M1 (4-Ring Hydroxylated Metabolite) [extracellular space] <-> Gemfibrozil M1 (4-Ring Hydroxylated Metabolite) [periplasm] | several | - | - | -
beta-glucuronidase reaction product export Gemfibrozil, periplasmatic | Gemfibrozil [cytosol] -> Gemfibrozil [periplasm] | several | - | - | -
Gemfibrozil diffusion extracellular to periplasm | Gemfibrozil [extracellular space] <-> Gemfibrozil [periplasm] | several | - | - | -
Guanosine diffusion extracellular to periplasm | Guanosine [extracellular space] <-> Guanosine [periplasm] | several | - | - | -
Guanosine Transport in via Proton Symport Reversible, periplasmatic | Guanosine [periplasm] + proton [periplasm] <-> Guanosine [cytosol] + proton [cytosol] | several | - | - | -
glucuronide-thiomethyl-acetaminophen conjugate diffusion extracellular to periplasm | glucuronide-thiomethyl-acetaminophen conjugate [extracellular space] <-> glucuronide-thiomethyl-acetaminophen conjugate [periplasm] | several | - | - | -
Glucuronate transport in via proton symport glucuronide-thiomethyl-acetaminophen conjugate, periplasmatic | glucuronide-thiomethyl-acetaminophen conjugate [periplasm] + proton [periplasm] -> glucuronide-thiomethyl-acetaminophen conjugate [cytosol] + proton [cytosol] | several | - | - | -
Water diffusion extracellular to periplasm | Water [extracellular space] <-> Water [periplasm] | several | - | - | -
H2O Transport via Diffusion, periplasmatic | Water [periplasm] <-> Water [cytosol] | several | - | - | -
hydrogen transport, periplasmatic | Hydrogen [cytosol] <-> Hydrogen [periplasm] | several | - | - | -
Hydrogen diffusion extracellular to periplasm | Hydrogen [extracellular space] <-> Hydrogen [periplasm] | several | - | - | -
Hexadecanoate (n-C16:0) diffusion extracellular to periplasm | Hexadecanoate (n-C16:0) [extracellular space] <-> Hexadecanoate (n-C16:0) [periplasm] | several | - | - | -
Hexadecanoate transport via proton symport, periplasmatic | proton [periplasm] + Hexadecanoate (n-C16:0) [periplasm] -> proton [cytosol] + Hexadecanoate (n-C16:0) [cytosol] | several | - | - | -
hexanesulfonate diffusion extracellular to periplasm | hexanesulfonate [extracellular space] <-> hexanesulfonate [periplasm] | several | - | - | -
hexanesulfonate transport via ABC system, periplasmatic | ATP [cytosol] + Water [cytosol] + hexanesulfonate [periplasm] -> ADP [cytosol] + proton [cytosol] + hexanesulfonate [cytosol] + hydrogenphosphate [cytosol] | several | - | - | -
Mercury (Hg+2) ABC transporter, periplasmatic | ATP [cytosol] + Water [cytosol] + Hg2+ [cytosol] -> ADP [cytosol] + proton [cytosol] + Hg2+ [periplasm] + hydrogenphosphate [cytosol] | several | - | - | -
Hg2+ diffusion extracellular to periplasm | Hg2+ [extracellular space] <-> Hg2+ [periplasm] | several | - | - | -
L-histidine diffusion extracellular to periplasm | L-histidine [extracellular space] <-> L-histidine [periplasm] | several | - | - | -
Transport of L-Histidine by Y+ Transporter, periplasmatic | L-histidine [cytosol] <-> L-histidine [periplasm] | several | - | - | -
L-histidine transport via ABC system, periplasmatic | ATP [cytosol] + Water [cytosol] + L-histidine [periplasm] -> ADP [cytosol] + proton [cytosol] + L-histidine [cytosol] + hydrogenphosphate [cytosol] | several | 3.6.3.21 | - | -
L histidine transport in via proton symport, periplasmatic | proton [periplasm] + L-histidine [periplasm] -> proton [cytosol] + L-histidine [cytosol] | several | - | - | -
Hesperetin 3,7-Diglucuronide diffusion extracellular to periplasm | Hesperetin 3,7-Diglucuronide [extracellular space] <-> Hesperetin 3,7-Diglucuronide [periplasm] | several | - | - | -
Glucuronate transport in via proton symport Hesperetin 3 7-Diglucuronide, periplasmatic | proton [periplasm] + Hesperetin 3,7-Diglucuronide [periplasm] -> proton [cytosol] + Hesperetin 3,7-Diglucuronide [cytosol] | several | - | - | -
Hesperetin 3-O-Glucuronide 7-Sulfate diffusion extracellular to periplasm | Hesperetin 3-O-Glucuronide 7-Sulfate [extracellular space] <-> Hesperetin 3-O-Glucuronide 7-Sulfate [periplasm] | several | - | - | -
Glucuronate transport in via proton symport Hesperetin 3-O-Glucuronide 7-Sulfate, periplasmatic | proton [periplasm] + Hesperetin 3-O-Glucuronide 7-Sulfate [periplasm] -> proton [cytosol] + Hesperetin 3-O-Glucuronide 7-Sulfate [cytosol] | several | - | - | -
Hesperetin 3-O-Glucuronide (Aglycone Of Hesperidin) diffusion extracellular to periplasm | Hesperetin 3-O-Glucuronide (Aglycone Of Hesperidin) [extracellular space] <-> Hesperetin 3-O-Glucuronide (Aglycone Of Hesperidin) [periplasm] | several | - | - | -
Glucuronate transport in via proton symport Hesperetin 3-O-Glucuronide (Aglycone Of Hesperidin), periplasmatic | proton [periplasm] + Hesperetin 3-O-Glucuronide (Aglycone Of Hesperidin) [periplasm] -> proton [cytosol] + Hesperetin 3-O-Glucuronide (Aglycone Of Hesperidin) [cytosol] | several | - | - | -
beta-glucuronidase reaction product export Hesperetin 3-O-Glucuronide (Aglycone Of Hesperidin), periplasmatic | Hesperetin 3-O-Glucuronide (Aglycone Of Hesperidin) [cytosol] -> Hesperetin 3-O-Glucuronide (Aglycone Of Hesperidin) [periplasm] | several | - | - | -
beta-glucuronidase reaction product export Hesperetin 3-O-Sulfate, periplasmatic | Hesperetin 3-O-Sulfate [cytosol] -> Hesperetin 3-O-Sulfate [periplasm] | several | - | - | -
Hesperetin 3-O-Sulfate diffusion extracellular to periplasm | Hesperetin 3-O-Sulfate [extracellular space] <-> Hesperetin 3-O-Sulfate [periplasm] | several | - | - | -
Hesperetin 7-O-Glucuronide 3-Sulfate diffusion extracellular to periplasm | Hesperetin 7-O-Glucuronide 3-Sulfate [extracellular space] <-> Hesperetin 7-O-Glucuronide 3-Sulfate [periplasm] | several | - | - | -
Glucuronate transport in via proton symport Hesperetin 7-O-Glucuronide 3-Sulfate, periplasmatic | proton [periplasm] + Hesperetin 7-O-Glucuronide 3-Sulfate [periplasm] -> proton [cytosol] + Hesperetin 7-O-Glucuronide 3-Sulfate [cytosol] | several | - | - | -
Hesperetin 7-O-Glucuronide (Aglycone Of Hesperidin) diffusion extracellular to periplasm | Hesperetin 7-O-Glucuronide (Aglycone Of Hesperidin) [extracellular space] <-> Hesperetin 7-O-Glucuronide (Aglycone Of Hesperidin) [periplasm] | several | - | - | -
Glucuronate transport in via proton symport Hesperetin 7-O-Glucuronide (Aglycone Of Hesperidin), periplasmatic | proton [periplasm] + Hesperetin 7-O-Glucuronide (Aglycone Of Hesperidin) [periplasm] -> proton [cytosol] + Hesperetin 7-O-Glucuronide (Aglycone Of Hesperidin) [cytosol] | several | - | - | -
beta-glucuronidase reaction product export Hesperetin 7-O-Glucuronide (Aglycone Of Hesperidin), periplasmatic | Hesperetin 7-O-Glucuronide (Aglycone Of Hesperidin) [cytosol] -> Hesperetin 7-O-Glucuronide (Aglycone Of Hesperidin) [periplasm] | several | - | - | -
beta-glucuronidase reaction product export Hesperetin 7-O-Sulfate, periplasmatic | Hesperetin 7-O-Sulfate [cytosol] -> Hesperetin 7-O-Sulfate [periplasm] | several | - | - | -
Hesperetin 7-O-Sulfate diffusion extracellular to periplasm | Hesperetin 7-O-Sulfate [extracellular space] <-> Hesperetin 7-O-Sulfate [periplasm] | several | - | - | -
beta-glucuronidase reaction product export Hesperetin, periplasmatic | Hesperetin [cytosol] -> Hesperetin [periplasm] | several | - | - | -
Hesperetin diffusion extracellular to periplasm | Hesperetin [extracellular space] <-> Hesperetin [periplasm] | several | - | - | -
Hypoxanthine diffusion extracellular to periplasm | Hypoxanthine [extracellular space] <-> Hypoxanthine [periplasm] | several | - | - | -
Hypoxanthine transport irreversible, periplasmatic | Hypoxanthine [periplasm] -> Hypoxanthine [cytosol] | several | - | - | -
proton diffusion extracellular to periplasm | proton [extracellular space] <-> proton [periplasm] | several | - | - | -
ibuprofen acyl glucuronide diffusion extracellular to periplasm | ibuprofen acyl glucuronide [extracellular space] <-> ibuprofen acyl glucuronide [periplasm] | several | - | - | -
Glucuronate transport in via proton symport ibuprofen acyl glucuronide, periplasmatic | proton [periplasm] + ibuprofen acyl glucuronide [periplasm] -> proton [cytosol] + ibuprofen acyl glucuronide [cytosol] | several | - | - | -
beta-glucuronidase reaction product export ibuprofen-S, periplasmatic | ibuprofen-S [cytosol] -> ibuprofen-S [periplasm] | several | - | - | -
ibuprofen-S diffusion extracellular to periplasm | ibuprofen-S [extracellular space] <-> ibuprofen-S [periplasm] | several | - | - | -
L-Idonate diffusion extracellular to periplasm | L-Idonate [extracellular space] <-> L-Idonate [periplasm] | several | - | - | -
L-idonate transport via proton symport, reversible, periplasmatic | proton [periplasm] + L-Idonate [periplasm] <-> proton [cytosol] + L-Idonate [cytosol] | several | 3.6.3 | - | -
L-isoleucine diffusion extracellular to periplasm | L-isoleucine [extracellular space] <-> L-isoleucine [periplasm] | several | - | - | -
L-isoleucine transport via ABC system, periplasmatic | ATP [cytosol] + Water [cytosol] + L-isoleucine [periplasm] -> ADP [cytosol] + proton [cytosol] + L-isoleucine [cytosol] + hydrogenphosphate [cytosol] | several | - | - | -
L-isoleucine reversible transport via proton symport, periplasmatic | proton [periplasm] + L-isoleucine [periplasm] <-> proton [cytosol] + L-isoleucine [cytosol] | several | - | - | -
Indomethacin Glucuronide diffusion extracellular to periplasm | Indomethacin Glucuronide [extracellular space] <-> Indomethacin Glucuronide [periplasm] | several | - | - | -
Glucuronate transport in via proton symport Indomethacin Glucuronide, periplasmatic | proton [periplasm] + Indomethacin Glucuronide [periplasm] -> proton [cytosol] + Indomethacin Glucuronide [cytosol] | several | - | - | -
beta-glucuronidase reaction product export Indomethacin, periplasmatic | Indomethacin [cytosol] -> Indomethacin [periplasm] | several | - | - | -
Indomethacin diffusion extracellular to periplasm | Indomethacin [extracellular space] <-> Indomethacin [periplasm] | several | - | - | -
indole-3-acetate diffusion extracellular to periplasm | indole-3-acetate [extracellular space] <-> indole-3-acetate [periplasm] | several | - | - | -
Indole-3-acetate transport in via proton symport reversible, periplasmatic | proton [periplasm] + indole-3-acetate [periplasm] <-> proton [cytosol] + indole-3-acetate [cytosol] | several | - | - | -
Indole diffusion extracellular to periplasm | Indole [extracellular space] <-> Indole [periplasm] | several | - | - | -
Indole transport via proton symport, reversible, periplasmatic | proton [periplasm] + Indole [periplasm] <-> proton [cytosol] + Indole [cytosol] | several | - | - | -
Inosine diffusion extracellular to periplasm | Inosine [extracellular space] <-> Inosine [periplasm] | several | - | - | -
Inosine Transport in via Proton Symport, Reversible, periplasmatic | proton [periplasm] + Inosine [periplasm] <-> proton [cytosol] + Inosine [cytosol] | several | - | - | -
Indanyl Glucuronide M1 diffusion extracellular to periplasm | Indanyl Glucuronide M1 [extracellular space] <-> Indanyl Glucuronide M1 [periplasm] | several | - | - | -
Glucuronate transport in via proton symport Indanyl Glucuronide M1, periplasmatic | proton [periplasm] + Indanyl Glucuronide M1 [periplasm] -> proton [cytosol] + Indanyl Glucuronide M1 [cytosol] | several | - | - | -
beta-glucuronidase reaction product export Indinavir, periplasmatic | Indinavir [cytosol] -> Indinavir [periplasm] | several | - | - | -
Indinavir diffusion extracellular to periplasm | Indinavir [extracellular space] <-> Indinavir [periplasm] | several | - | - | -
Isethionic acid diffusion extracellular to periplasm | Isethionic acid [extracellular space] <-> Isethionic acid [periplasm] | several | - | - | -
isethionate transport via ABC system, periplasmatic | ATP [cytosol] + Water [cytosol] + Isethionic acid [periplasm] -> ADP [cytosol] + proton [cytosol] + Isethionic acid [cytosol] + hydrogenphosphate [cytosol] | several | - | - | -
Isoniazid diffusion extracellular to periplasm | Isoniazid [extracellular space] <-> Isoniazid [periplasm] | several | - | - | -
Isoniazid permease, periplasmatic | Isoniazid [periplasm] <-> Isoniazid [cytosol] | several | - | - | -
Isosorbide 5-Mononitrate 2-Beta-D-Glucuronide diffusion extracellular to periplasm | Isosorbide 5-Mononitrate 2-Beta-D-Glucuronide [extracellular space] <-> Isosorbide 5-Mononitrate 2-Beta-D-Glucuronide [periplasm] | several | - | - | -
Glucuronate transport in via proton symport Isosorbide 5-Mononitrate 2-Beta-D-Glucuronide, periplasmatic | proton [periplasm] + Isosorbide 5-Mononitrate 2-Beta-D-Glucuronide [periplasm] -> proton [cytosol] + Isosorbide 5-Mononitrate 2-Beta-D-Glucuronide [cytosol] | several | - | - | -
beta-glucuronidase reaction product export Isosorbide 5-Mononitrate, periplasmatic | Isosorbide 5-Mononitrate [cytosol] -> Isosorbide 5-Mononitrate [periplasm] | several | - | - | -
Isosorbide 5-Mononitrate  diffusion extracellular to periplasm | Isosorbide 5-Mononitrate [extracellular space] <-> Isosorbide 5-Mononitrate [periplasm] | several | - | - | -
Ketoprofen Glucuronide diffusion extracellular to periplasm | Ketoprofen Glucuronide [extracellular space] <-> Ketoprofen Glucuronide [periplasm] | several | - | - | -
Glucuronate transport in via proton symport Ketoprofen Glucuronide, periplasmatic | proton [periplasm] + Ketoprofen Glucuronide [periplasm] -> proton [cytosol] + Ketoprofen Glucuronide [cytosol] | several | - | - | -
beta-glucuronidase reaction product export Ketoprofen (2-(3-Benzoylphenyl)Propionic Acid), periplasmatic | Ketoprofen (2-(3-Benzoylphenyl)Propionic Acid) [cytosol] -> Ketoprofen (2-(3-Benzoylphenyl)Propionic Acid) [periplasm] | several | - | - | -
Ketoprofen (2-(3-Benzoylphenyl)Propionic Acid) diffusion extracellular to periplasm | Ketoprofen (2-(3-Benzoylphenyl)Propionic Acid) [extracellular space] <-> Ketoprofen (2-(3-Benzoylphenyl)Propionic Acid) [periplasm] | several | - | - | -
potassium diffusion extracellular to periplasm | potassium [extracellular space] <-> potassium [periplasm] | several | - | - | -
potassium transport via uniport reversible (facilitated diffusion), periplasmatic | potassium [periplasm] <-> potassium [cytosol] | several | - | - | -
potassium proton antiporter irreversible, periplasmatic | proton [periplasm] + potassium [cytosol] -> proton [cytosol] + potassium [periplasm] | several | - | - | -
Lactulose diffusion extracellular to periplasm | Lactulose [extracellular space] <-> Lactulose [periplasm] | several | - | - | -
Lactulose transport via proton symport, periplasmatic | proton [periplasm] + Lactulose [periplasm] <-> proton [cytosol] + Lactulose [cytosol] | several | - | - | -
D-lactate diffusion extracellular to periplasm | D-lactate [extracellular space] <-> D-lactate [periplasm] | several | - | - | -
D-Lactate Transport via Proton Symport, periplasmatic | proton [periplasm] + D-lactate [periplasm] <-> proton [cytosol] + D-lactate [cytosol] | several | - | - | -
L-lactate diffusion extracellular to periplasm | L-lactate [extracellular space] <-> L-lactate [periplasm] | several | - | - | -
L-Lactate Reversible Transport via Proton Symport, periplasmatic | proton [periplasm] + L-lactate [periplasm] <-> proton [cytosol] + L-lactate [cytosol] | several | - | - | -
Lactose diffusion extracellular to periplasm | Lactose [extracellular space] <-> Lactose [periplasm] | several | - | - | -
lactose transport via ABC system (import), periplasmatic | ATP [cytosol] + Water [cytosol] + Lactose [periplasm] -> ADP [cytosol] + proton [cytosol] + Lactose [cytosol] + hydrogenphosphate [cytosol] | several | - | - | -
Lactose transport via proton symport, periplasmatic | proton [periplasm] + Lactose [periplasm] <-> proton [cytosol] + Lactose [cytosol] | several | - | - | -
L-cysteate(1-) diffusion extracellular to periplasm | L-cysteate(1-) [extracellular space] <-> L-cysteate(1-) [periplasm] | several | - | - | -
L-cysteate transport via ABC system, periplasmatic | L-cysteate(1-) [periplasm] + ATP [cytosol] + Water [cytosol] -> L-cysteate(1-) [cytosol] + ADP [cytosol] + proton [cytosol] + hydrogenphosphate [cytosol] | several | - | - | -
L-leucine diffusion extracellular to periplasm | L-leucine [extracellular space] <-> L-leucine [periplasm] | several | - | - | -
L-leucine transport via ABC system, periplasmatic | ATP [cytosol] + Water [cytosol] + L-leucine [periplasm] -> ADP [cytosol] + proton [cytosol] + L-leucine [cytosol] + hydrogenphosphate [cytosol] | several | - | - | -
L-leucine reversible transport via proton symport, periplasmatic | proton [periplasm] + L-leucine [periplasm] <-> proton [cytosol] + L-leucine [cytosol] | several | - | - | -
beta-glucuronidase reaction product export Losartan-E3174/ losartan-M6, periplasmatic | Losartan-E3174/ losartan-M6 [cytosol] -> Losartan-E3174/ losartan-M6 [periplasm] | several | - | - | -
Losartan-E3174/ losartan-M6 diffusion extracellular to periplasm | Losartan-E3174/ losartan-M6 [extracellular space] <-> Losartan-E3174/ losartan-M6 [periplasm] | several | - | - | -
Losartan-N1-glucuronide diffusion extracellular to periplasm | Losartan-N1-glucuronide [extracellular space] <-> Losartan-N1-glucuronide [periplasm] | several | - | - | -
Glucuronate transport in via proton symport Losartan-N1-glucuronide, periplasmatic | proton [periplasm] + Losartan-N1-glucuronide [periplasm] -> proton [cytosol] + Losartan-N1-glucuronide [cytosol] | several | - | - | -
Losartan-M4 (glucuronide derivative) diffusion extracellular to periplasm | Losartan-M4 (glucuronide derivative) [extracellular space] <-> Losartan-M4 (glucuronide derivative) [periplasm] | several | - | - | -
Glucuronate transport in via proton symport Losartan-M4 (glucuronide derivative), periplasmatic | proton [periplasm] + Losartan-M4 (glucuronide derivative) [periplasm] -> proton [cytosol] + Losartan-M4 (glucuronide derivative) [cytosol] | several | - | - | -
Losartan-N2-glucuronide / Losartan-M7 diffusion extracellular to periplasm | Losartan-N2-glucuronide / Losartan-M7 [extracellular space] <-> Losartan-N2-glucuronide / Losartan-M7 [periplasm] | several | - | - | -
Glucuronate transport in via proton symport Losartan-N2-glucuronide / Losartan-M7, periplasmatic | proton [periplasm] + Losartan-N2-glucuronide / Losartan-M7 [periplasm] -> proton [cytosol] + Losartan-N2-glucuronide / Losartan-M7 [cytosol] | several | - | - | -
beta-glucuronidase reaction product export Losartan, periplasmatic | Losartan [cytosol] -> Losartan [periplasm] | several | - | - | -
Losartan diffusion extracellular to periplasm | Losartan [extracellular space] <-> Losartan [periplasm] | several | - | - | -
Glycodeoxycholic Acid diffusion extracellular to periplasm | Glycodeoxycholic Acid [extracellular space] <-> Glycodeoxycholic Acid [periplasm] | several | - | - | -
Maltohexaose diffusion extracellular to periplasm | Maltohexaose [extracellular space] <-> Maltohexaose [periplasm] | several | - | - | -
maltohexaose transport via ABC system, periplasmatic | ATP [cytosol] + Water [cytosol] + Maltohexaose [periplasm] -> ADP [cytosol] + proton [cytosol] + Maltohexaose [cytosol] + hydrogenphosphate [cytosol] | several | - | - | -
maltotriose diffusion extracellular to periplasm | maltotriose [extracellular space] <-> maltotriose [periplasm] | several | - | - | -
Maltotriose transport via ABC system, periplasmatic | ATP [cytosol] + Water [cytosol] + maltotriose [periplasm] -> ADP [cytosol] + proton [cytosol] + maltotriose [cytosol] + hydrogenphosphate [cytosol] | several | 3.6.3 | - | -
Maltose diffusion extracellular to periplasm | Maltose [extracellular space] <-> Maltose [periplasm] | several | - | - | -
maltose transport via ABC system, periplasmatic | ATP [cytosol] + Water [cytosol] + Maltose [periplasm] -> ADP [cytosol] + proton [cytosol] + Maltose [cytosol] + hydrogenphosphate [cytosol] | several | 3.6.3.19 | - | -
maltose transport via PEP:Pyr PTS, periplasmatic | Maltose [periplasm] + Phosphoenolpyruvate [cytosol] -> Maltose 6-phosphate [cytosol] + Pyruvate [cytosol] | several | - | - | -
(S)-malate(2-) diffusion extracellular to periplasm | L-malate [extracellular space] <-> L-malate [periplasm] | several | - | - | -
Malate transport via proton symport (2 H), periplasmatic | 2 proton [periplasm] + L-malate [periplasm] -> 2 proton [cytosol] + L-malate [cytosol] | several | - | - | -
L-malate reversible transport via proton symport, periplasmatic | proton [periplasm] + L-malate [periplasm] <-> proton [cytosol] + L-malate [cytosol] | several | - | - | -
D-Mannose 6-phosphate diffusion extracellular to periplasm | D-Mannose 6-phosphate [extracellular space] <-> D-Mannose 6-phosphate [periplasm] | several | - | - | -
Mannose-6-phosphate transport via phosphate antiport, periplasmatic | D-Mannose 6-phosphate [periplasm] + 2 hydrogenphosphate [cytosol] -> D-Mannose 6-phosphate [cytosol] + 2 hydrogenphosphate [periplasm] | several | - | - | -
mannotriose (beta-1,4) diffusion extracellular to periplasm | mannotriose (beta-1,4) [extracellular space] <-> mannotriose (beta-1,4) [periplasm] | several | - | - | -
mannotriose transport via ABC transporter, periplasmatic | ATP [cytosol] + Water [cytosol] + mannotriose (beta-1,4) [periplasm] -> ADP [cytosol] + proton [cytosol] + mannotriose (beta-1,4) [cytosol] + hydrogenphosphate [cytosol] | several | - | - | -
D-Mannose diffusion extracellular to periplasm | D-Mannose [extracellular space] <-> D-Mannose [periplasm] | several | - | - | -
mannose transport via ABC transporter, periplasmatic | ATP [cytosol] + Water [cytosol] + D-Mannose [periplasm] -> ADP [cytosol] + proton [cytosol] + D-Mannose [cytosol] + hydrogenphosphate [cytosol] | several | - | - | -
D-mannose transport via PEP:Pyr PTS, periplasmatic | D-Mannose [periplasm] + Phosphoenolpyruvate [cytosol] -> D-Mannose 6-phosphate [cytosol] + Pyruvate [cytosol] | several | - | - | -
Midazolam-Glucuronide diffusion extracellular to periplasm | Midazolam-Glucuronide [extracellular space] <-> Midazolam-Glucuronide [periplasm] | several | - | - | -
Glucuronate transport in via proton symport Midazolam-glucuronide, periplasmatic | proton [periplasm] + Midazolam-Glucuronide [periplasm] -> proton [cytosol] + Midazolam-Glucuronide [cytosol] | several | - | - | -
Midazolam Glucuronide diffusion extracellular to periplasm | Midazolam Glucuronide [extracellular space] <-> Midazolam Glucuronide [periplasm] | several | - | - | -
Glucuronate transport in via proton symport Midazolam Glucuronide, periplasmatic | proton [periplasm] + Midazolam Glucuronide [periplasm] -> proton [cytosol] + Midazolam Glucuronide [cytosol] | several | - | - | -
beta-glucuronidase reaction product export Midazolam, periplasmatic | Midazolam [cytosol] -> Midazolam [periplasm] | several | - | - | -
Midazolam diffusion extracellular to periplasm | Midazolam [extracellular space] <-> Midazolam [periplasm] | several | - | - | -
Melibiose diffusion extracellular to periplasm | Melibiose [extracellular space] <-> Melibiose [periplasm] | several | - | - | -
Melibiose transport in via symport, reversible, periplasmatic | proton [periplasm] + Melibiose [periplasm] <-> proton [cytosol] + Melibiose [cytosol] | several | - | - | -
methanol diffusion extracellular to periplasm | methanol [extracellular space] <-> methanol [periplasm] | several | - | - | -
Methanol Diffusion, periplasmatic | methanol [periplasm] <-> methanol [cytosol] | several | - | - | -
L-methionyl-L-alanine diffusion extracellular to periplasm | L-methionyl-L-alanine [extracellular space] <-> L-methionyl-L-alanine [periplasm] | several | - | - | -
L-methionyl-L-alanine transport via ABC system, periplasmatic | ATP [cytosol] + Water [cytosol] + L-methionyl-L-alanine [periplasm] -> ADP [cytosol] + proton [cytosol] + L-methionyl-L-alanine [cytosol] + hydrogenphosphate [cytosol] | several | - | - | -
L-methionine-R-sulfoxide diffusion extracellular to periplasm | L-methionine-R-sulfoxide [extracellular space] <-> L-methionine-R-sulfoxide [periplasm] | several | - | - | -
L-methionine R-oxide transport via ABC system, periplasmatic | ATP [cytosol] + Water [cytosol] + L-methionine-R-sulfoxide [periplasm] -> ADP [cytosol] + proton [cytosol] + L-methionine-R-sulfoxide [cytosol] + hydrogenphosphate [cytosol] | several | - | - | -
L-Methionine Sulfoxide diffusion extracellular to periplasm | L-Methionine Sulfoxide [extracellular space] <-> L-Methionine Sulfoxide [periplasm] | several | - | - | -
L-methionine S-oxide transport via ABC system, periplasmatic | ATP [cytosol] + Water [cytosol] + L-Methionine Sulfoxide [periplasm] -> ADP [cytosol] + proton [cytosol] + L-Methionine Sulfoxide [cytosol] + hydrogenphosphate [cytosol] | several | - | - | -
D-Methionine diffusion extracellular to periplasm | D-Methionine [extracellular space] <-> D-Methionine [periplasm] | several | - | - | -
D-methionine transport via ABC system, periplasmatic | ATP [cytosol] + Water [cytosol] + D-Methionine [periplasm] -> ADP [cytosol] + proton [cytosol] + D-Methionine [cytosol] + hydrogenphosphate [cytosol] | several | - | - | -
L-methionine diffusion extracellular to periplasm | L-methionine [extracellular space] <-> L-methionine [periplasm] | several | - | - | -
L-methionine transport via ABC system, periplasmatic | ATP [cytosol] + Water [cytosol] + L-methionine [periplasm] -> ADP [cytosol] + proton [cytosol] + L-methionine [cytosol] + hydrogenphosphate [cytosol] | several | - | - | -
magnesium diffusion extracellular to periplasm | magnesium [extracellular space] <-> magnesium [periplasm] | several | - | - | -
magnesium transport via ABC system, periplasmatic | ATP [cytosol] + Water [cytosol] + magnesium [periplasm] -> ADP [cytosol] + proton [cytosol] + magnesium [cytosol] + hydrogenphosphate [cytosol] | several | - | - | -
magnesium transport in/out via permease (no H+), periplasmatic | magnesium [cytosol] <-> magnesium [periplasm] | several | - | - | -
Misonidazole Glucuronide diffusion extracellular to periplasm | Misonidazole Glucuronide [extracellular space] <-> Misonidazole Glucuronide [periplasm] | several | - | - | -
Glucuronate transport in via proton symport Misonidazole Glucuronide, periplasmatic | proton [periplasm] + Misonidazole Glucuronide [periplasm] -> proton [cytosol] + Misonidazole Glucuronide [cytosol] | several | - | - | -
beta-glucuronidase reaction product export Misonidazole, periplasmatic | Misonidazole [cytosol] -> Misonidazole [periplasm] | several | - | - | -
Misonidazole diffusion extracellular to periplasm | Misonidazole [extracellular space] <-> Misonidazole [periplasm] | several | - | - | -
Menaquinone Secretion/ Uptake (Menaquinone 8), periplasmatic | Menaquinone 8 [cytosol] <-> Menaquinone 8 [periplasm] | several | - | - | -

Subsystem: Transport, periplasmatic